Transport, periplasmatic in Salmonella enterica subsp enterica serovar Agona str SH11G1113 (part 2 of 2)
Subsystem of AGORA2 Salmonella enterica subsp enterica serovar Agona str SH11G1113, a genome-scale metabolic model of Salmonella enterica subsp enterica serovar Agona str SH11G1113, version 2.01. It holds 431 reactions.

213. Gly-Cys ABC transporter, periplasmatic
   ATP [cytosol] + Gly-Cys [periplasm] + H2O [cytosol] => ADP [cytosol] + Gly-Cys [cytosol] + H+ [cytosol] + phosphate [cytosol]

214. Glycerol diffusion extracellular to periplasm
   Glycerol [extracellular space] <=> Glycerol [periplasm]

215. Glycerol Transport via Channel, periplasmatic
   Glycerol [cytosol] <=> Glycerol [periplasm]

216. Glycyl-L-glutamine diffusion extracellular to periplasm
   Glycyl-L-glutamine [extracellular space] <=> Glycyl-L-glutamine [periplasm]

217. Glycyl-L-glutamine transport via ABC system, periplasmatic
   ATP [cytosol] + Glycyl-L-glutamine [periplasm] + H2O [cytosol] => ADP [cytosol] + Glycyl-L-glutamine [cytosol] + H+ [cytosol] + phosphate [cytosol]

218. Glycyl-L-glutamate diffusion extracellular to periplasm
   Glycyl-L-glutamate [extracellular space] <=> Glycyl-L-glutamate [periplasm]

219. Glycyl-L-glutamate transport via ABC system, periplasmatic
   ATP [cytosol] + Glycyl-L-glutamate [periplasm] + H2O [cytosol] => ADP [cytosol] + Glycyl-L-glutamate [cytosol] + H+ [cytosol] + phosphate [cytosol]

220. Glycylleucine diffusion extracellular to periplasm
   Glycylleucine [extracellular space] <=> Glycylleucine [periplasm]

221. Transport of Glycylleucine by the Apical Pept1 Amino Acid Transporters, periplasmatic
   Glycylleucine [periplasm] + H+ [periplasm] => Glycylleucine [cytosol] + H+ [cytosol]

222. Glycyl-L-methionine diffusion extracellular to periplasm
   Glycyl-L-methionine [extracellular space] <=> Glycyl-L-methionine [periplasm]

223. Glycyl-L-methionine transport via ABC system, periplasmatic
   ATP [cytosol] + Glycyl-L-methionine [periplasm] + H2O [cytosol] => ADP [cytosol] + Glycyl-L-methionine [cytosol] + H+ [cytosol] + phosphate [cytosol]

224. Glycylphenylalanine diffusion extracellular to periplasm
   Glycylphenylalanine [extracellular space] <=> Glycylphenylalanine [periplasm]

225. Glycyl-L-phenylalanine transport via ABC system, periplasmatic
   ATP [cytosol] + Glycylphenylalanine [periplasm] + H2O [cytosol] => ADP [cytosol] + Glycylphenylalanine [cytosol] + H+ [cytosol] + phosphate [cytosol]

226. Glycylproline diffusion extracellular to periplasm
   Glycylproline [extracellular space] <=> Glycylproline [periplasm]

227. Glycyl-L-proline transport via ABC system, periplasmatic
   ATP [cytosol] + Glycylproline [periplasm] + H2O [cytosol] => ADP [cytosol] + Glycylproline [cytosol] + H+ [cytosol] + phosphate [cytosol]

228. Glycyl-L-tyrosine diffusion extracellular to periplasm
   Glycyl-L-tyrosine [extracellular space] <=> Glycyl-L-tyrosine [periplasm]

229. Glycyl-L-tyrosine transport via ABC system, periplasmatic
   ATP [cytosol] + Glycyl-L-tyrosine [periplasm] + H2O [cytosol] => ADP [cytosol] + Glycyl-L-tyrosine [cytosol] + H+ [cytosol] + phosphate [cytosol]

230. Glycine diffusion extracellular to periplasm
   Glycine [extracellular space] <=> Glycine [periplasm]

231. Glycine Reversible Transport via Proton Symport, periplasmatic
   Glycine [periplasm] + H+ [periplasm] <=> Glycine [cytosol] + H+ [cytosol]

232. Guanosine diffusion extracellular to periplasm
   Guanosine [extracellular space] <=> Guanosine [periplasm]

233. Guanosine Transport in via Proton Symport Reversible, periplasmatic
   Guanosine [periplasm] + H+ [periplasm] <=> Guanosine [cytosol] + H+ [cytosol]

234. Water diffusion extracellular to periplasm
   H2O [extracellular space] <=> H2O [periplasm]

235. H2O Transport via Diffusion, periplasmatic
   H2O [periplasm] <=> H2O [cytosol]

236. Hydrogen sulfide diffusion extracellular to periplasm
   Hydrogen sulfide [extracellular space] <=> Hydrogen sulfide [periplasm]

237. h2s transport (diffusion), periplasmatic
   Hydrogen sulfide [periplasm] <=> Hydrogen sulfide [cytosol]

238. Hexadecanoate (n-C16:0) diffusion extracellular to periplasm
   Hexadecanoate (n-C16:0) [extracellular space] <=> Hexadecanoate (n-C16:0) [periplasm]

239. Hexadecanoate transport via proton symport, periplasmatic
   H+ [periplasm] + Hexadecanoate (n-C16:0) [periplasm] => H+ [cytosol] + Hexadecanoate (n-C16:0) [cytosol]

240. Mercury (Hg+2) ABC transporter, periplasmatic
   ATP [cytosol] + H2O [cytosol] + Hg2+ [cytosol] => ADP [cytosol] + H+ [cytosol] + Hg2+ [periplasm] + phosphate [cytosol]

241. Hg2+ diffusion extracellular to periplasm
   Hg2+ [extracellular space] <=> Hg2+ [periplasm]

242. L-histidine diffusion extracellular to periplasm
   L-histidine [extracellular space] <=> L-histidine [periplasm]

243. Transport of L-Histidine by Y+ Transporter, periplasmatic
   L-histidine [cytosol] <=> L-histidine [periplasm]

244. L-histidine transport via ABC system, periplasmatic, EC 3.6.3.21
   ATP [cytosol] + H2O [cytosol] + L-histidine [periplasm] => ADP [cytosol] + H+ [cytosol] + L-histidine [cytosol] + phosphate [cytosol]

245. L histidine transport in via proton symport, periplasmatic
   H+ [periplasm] + L-histidine [periplasm] => H+ [cytosol] + L-histidine [cytosol]

246. Hypoxanthine diffusion extracellular to periplasm
   Hypoxanthine [extracellular space] <=> Hypoxanthine [periplasm]

247. Hypoxanthine transport irreversible, periplasmatic
   Hypoxanthine [periplasm] => Hypoxanthine [cytosol]

248. proton diffusion extracellular to periplasm
   H+ [extracellular space] <=> H+ [periplasm]

249. L-Idonate diffusion extracellular to periplasm
   L-Idonate [extracellular space] <=> L-Idonate [periplasm]

250. L-idonate transport via proton symport, reversible, periplasmatic, EC 3.6.3
   H+ [periplasm] + L-Idonate [periplasm] <=> H+ [cytosol] + L-Idonate [cytosol]

251. L-isoleucine diffusion extracellular to periplasm
   L-isoleucine [extracellular space] <=> L-isoleucine [periplasm]

252. L-isoleucine transport via ABC system, periplasmatic
   ATP [cytosol] + H2O [cytosol] + L-isoleucine [periplasm] => ADP [cytosol] + H+ [cytosol] + L-isoleucine [cytosol] + phosphate [cytosol]

253. L-isoleucine reversible transport via proton symport, periplasmatic
   H+ [periplasm] + L-isoleucine [periplasm] <=> H+ [cytosol] + L-isoleucine [cytosol]

254. myo-inositol diffusion extracellular to periplasm
   myo-inositol [extracellular space] <=> myo-inositol [periplasm]

255. Transport of Inositol via Proton Symport, periplasmatic
   H+ [periplasm] + myo-inositol [periplasm] <=> H+ [cytosol] + myo-inositol [cytosol]

256. Inosine diffusion extracellular to periplasm
   Inosine [extracellular space] <=> Inosine [periplasm]

257. Inosine Transport in via Proton Symport, Reversible, periplasmatic
   H+ [periplasm] + Inosine [periplasm] <=> H+ [cytosol] + Inosine [cytosol]

258. Isoniazid diffusion extracellular to periplasm
   Isoniazid [extracellular space] <=> Isoniazid [periplasm]

259. Isoniazid permease, periplasmatic
   Isoniazid [periplasm] <=> Isoniazid [cytosol]

260. potassium diffusion extracellular to periplasm
   potassium [extracellular space] <=> potassium [periplasm]

261. potassium transport via uniport reversible (facilitated diffusion), periplasmatic
   potassium [periplasm] <=> potassium [cytosol]

262. potassium proton antiporter irreversible, periplasmatic
   H+ [periplasm] + potassium [cytosol] => H+ [cytosol] + potassium [periplasm]

263. D-lactate diffusion extracellular to periplasm
   D-lactate [extracellular space] <=> D-lactate [periplasm]

264. D-Lactate Transport via Proton Symport, periplasmatic
   H+ [periplasm] + D-lactate [periplasm] <=> H+ [cytosol] + D-lactate [cytosol]

265. L-lactate diffusion extracellular to periplasm
   L-lactate [extracellular space] <=> L-lactate [periplasm]

266. L-Lactate Reversible Transport via Proton Symport, periplasmatic
   H+ [periplasm] + L-lactate [periplasm] <=> H+ [cytosol] + L-lactate [cytosol]

267. L-leucine diffusion extracellular to periplasm
   L-leucine [extracellular space] <=> L-leucine [periplasm]

268. L-leucine transport via ABC system, periplasmatic
   ATP [cytosol] + H2O [cytosol] + L-leucine [periplasm] => ADP [cytosol] + H+ [cytosol] + L-leucine [cytosol] + phosphate [cytosol]

269. L-leucine reversible transport via proton symport, periplasmatic
   H+ [periplasm] + L-leucine [periplasm] <=> H+ [cytosol] + L-leucine [cytosol]

270. Glycodeoxycholic Acid diffusion extracellular to periplasm
   Glycodeoxycholic Acid [extracellular space] <=> Glycodeoxycholic Acid [periplasm]

271. Maltohexaose diffusion extracellular to periplasm
   Maltohexaose [extracellular space] <=> Maltohexaose [periplasm]

272. maltohexaose transport via ABC system, periplasmatic
   ATP [cytosol] + H2O [cytosol] + Maltohexaose [periplasm] => ADP [cytosol] + H+ [cytosol] + Maltohexaose [cytosol] + phosphate [cytosol]

273. maltotriose diffusion extracellular to periplasm
   maltotriose [extracellular space] <=> maltotriose [periplasm]

274. Maltotriose transport via ABC system, periplasmatic, EC 3.6.3
   ATP [cytosol] + H2O [cytosol] + maltotriose [periplasm] => ADP [cytosol] + H+ [cytosol] + maltotriose [cytosol] + phosphate [cytosol]

275. Maltose diffusion extracellular to periplasm
   Maltose [extracellular space] <=> Maltose [periplasm]

276. maltose transport via ABC system, periplasmatic, EC 3.6.3.19
   ATP [cytosol] + H2O [cytosol] + Maltose [periplasm] => ADP [cytosol] + H+ [cytosol] + Maltose [cytosol] + phosphate [cytosol]

277. maltose transport via PEP:Pyr PTS, periplasmatic
   Maltose [periplasm] + Phosphoenolpyruvate [cytosol] => Maltose 6-phosphate [cytosol] + Pyruvate [cytosol]

278. (S)-malate(2-) diffusion extracellular to periplasm
   L-malate [extracellular space] <=> L-malate [periplasm]

279. na1[c]/malate symporter, periplasmatic
   L-malate [periplasm] + Sodium [periplasm] <=> L-malate [cytosol] + Sodium [cytosol]

280. L-malate reversible transport via proton symport, periplasmatic
   H+ [periplasm] + L-malate [periplasm] <=> H+ [cytosol] + L-malate [cytosol]

281. Malate transport via proton symport (2 H), periplasmatic
   2 H+ [periplasm] + L-malate [periplasm] => 2 H+ [cytosol] + L-malate [cytosol]

282. D-Mannose 6-phosphate diffusion extracellular to periplasm
   D-Mannose 6-phosphate [extracellular space] <=> D-Mannose 6-phosphate [periplasm]

283. Mannose-6-phosphate transport via phosphate antiport, periplasmatic
   D-Mannose 6-phosphate [periplasm] + 2 phosphate [cytosol] => D-Mannose 6-phosphate [cytosol] + 2 phosphate [periplasm]

284. mannotriose (beta-1,4) diffusion extracellular to periplasm
   mannotriose (beta-1,4) [extracellular space] <=> mannotriose (beta-1,4) [periplasm]

285. mannotriose transport via ABC transporter, periplasmatic
   ATP [cytosol] + H2O [cytosol] + mannotriose (beta-1,4) [periplasm] => ADP [cytosol] + H+ [cytosol] + mannotriose (beta-1,4) [cytosol] + phosphate [cytosol]

286. D-Mannose diffusion extracellular to periplasm
   D-Mannose [extracellular space] <=> D-Mannose [periplasm]

287. mannose transport via ABC transporter, periplasmatic
   ATP [cytosol] + H2O [cytosol] + D-Mannose [periplasm] => ADP [cytosol] + H+ [cytosol] + D-Mannose [cytosol] + phosphate [cytosol]

288. D-mannose transport via PEP:Pyr PTS, periplasmatic
   D-Mannose [periplasm] + Phosphoenolpyruvate [cytosol] => D-Mannose 6-phosphate [cytosol] + Pyruvate [cytosol]

289. Melibiose diffusion extracellular to periplasm
   Melibiose [extracellular space] <=> Melibiose [periplasm]

290. melibiose transport via ABC system (import), periplasmatic
   ATP [cytosol] + H2O [cytosol] + Melibiose [periplasm] => ADP [cytosol] + H+ [cytosol] + Melibiose [cytosol] + phosphate [cytosol]

291. Melibiose transport in via symport, reversible, periplasmatic
   H+ [periplasm] + Melibiose [periplasm] <=> H+ [cytosol] + Melibiose [cytosol]

292. methanol diffusion extracellular to periplasm
   methanol [extracellular space] <=> methanol [periplasm]

293. Methanol Diffusion, periplasmatic
   methanol [periplasm] <=> methanol [cytosol]

294. L-methionyl-L-alanine diffusion extracellular to periplasm
   L-methionyl-L-alanine [extracellular space] <=> L-methionyl-L-alanine [periplasm]

295. L-methionyl-L-alanine transport via ABC system, periplasmatic
   ATP [cytosol] + H2O [cytosol] + L-methionyl-L-alanine [periplasm] => ADP [cytosol] + H+ [cytosol] + L-methionyl-L-alanine [cytosol] + phosphate [cytosol]

296. L-methionine-R-sulfoxide diffusion extracellular to periplasm
   L-methionine-R-sulfoxide [extracellular space] <=> L-methionine-R-sulfoxide [periplasm]

297. L-methionine R-oxide transport via ABC system, periplasmatic
   ATP [cytosol] + H2O [cytosol] + L-methionine-R-sulfoxide [periplasm] => ADP [cytosol] + H+ [cytosol] + L-methionine-R-sulfoxide [cytosol] + phosphate [cytosol]

298. L-Methionine Sulfoxide diffusion extracellular to periplasm
   L-Methionine Sulfoxide [extracellular space] <=> L-Methionine Sulfoxide [periplasm]

299. L-methionine S-oxide transport via ABC system, periplasmatic
   ATP [cytosol] + H2O [cytosol] + L-Methionine Sulfoxide [periplasm] => ADP [cytosol] + H+ [cytosol] + L-Methionine Sulfoxide [cytosol] + phosphate [cytosol]

300. D-Methionine diffusion extracellular to periplasm
   D-Methionine [extracellular space] <=> D-Methionine [periplasm]

301. D-methionine transport via ABC system, periplasmatic
   ATP [cytosol] + H2O [cytosol] + D-Methionine [periplasm] => ADP [cytosol] + H+ [cytosol] + D-Methionine [cytosol] + phosphate [cytosol]

302. L-methionine diffusion extracellular to periplasm
   L-methionine [extracellular space] <=> L-methionine [periplasm]

303. L-methionine transport via ABC system, periplasmatic
   ATP [cytosol] + H2O [cytosol] + L-methionine [periplasm] => ADP [cytosol] + H+ [cytosol] + L-methionine [cytosol] + phosphate [cytosol]

304. magnesium diffusion extracellular to periplasm
   magnesium [extracellular space] <=> magnesium [periplasm]

305. magnesium transport via ABC system, periplasmatic
   ATP [cytosol] + H2O [cytosol] + magnesium [periplasm] => ADP [cytosol] + H+ [cytosol] + magnesium [cytosol] + phosphate [cytosol]

306. magnesium transport in/out via permease (no H+), periplasmatic
   magnesium [cytosol] <=> magnesium [periplasm]

307. Menaquinone Secretion/ Uptake (Menaquinone 8), periplasmatic
   Menaquinone 8 [cytosol] <=> Menaquinone 8 [periplasm]

308. Menaquinone 8 diffusion extracellular to periplasm
   Menaquinone 8 [extracellular space] <=> Menaquinone 8 [periplasm]

309. Mn2+ diffusion extracellular to periplasm
   Mn2+ [extracellular space] <=> Mn2+ [periplasm]

310. manganese transport via ABC system, periplasmatic
   ATP [cytosol] + H2O [cytosol] + Mn2+ [periplasm] => ADP [cytosol] + H+ [cytosol] + Mn2+ [cytosol] + phosphate [cytosol]

311. manganese transport in via proton symport, periplasmatic
   H+ [periplasm] + Mn2+ [periplasm] => H+ [cytosol] + Mn2+ [cytosol]

312. D-Mannitol diffusion extracellular to periplasm
   D-Mannitol [extracellular space] <=> D-Mannitol [periplasm]

313. mannitol transport via PEP:Pyr PTS, periplasmatic
   D-Mannitol [periplasm] + Phosphoenolpyruvate [cytosol] => D-Mannitol 1-phosphate [cytosol] + Pyruvate [cytosol]

314. Sodium diffusion extracellular to periplasm
   Sodium [extracellular space] <=> Sodium [periplasm]

315. sodium transport out via proton antiport, periplasmatic
   H+ [periplasm] + Sodium [cytosol] => H+ [cytosol] + Sodium [periplasm]

316. Nitrosochloramphenicol diffusion extracellular to periplasm
   Nitrosochloramphenicol [extracellular space] <=> Nitrosochloramphenicol [periplasm]

317. Transport of Ammonium ion, periplasmatic
   Ammonium [periplasm] <=> Ammonium [cytosol]

318. Ammonium diffusion extracellular to periplasm
   Ammonium [extracellular space] <=> Ammonium [periplasm]

319. nickel diffusion extracellular to periplasm
   nickel [extracellular space] <=> nickel [periplasm]

320. nickel transport via ABC system, periplasmatic
   ATP [cytosol] + H2O [cytosol] + nickel [periplasm] => ADP [cytosol] + H+ [cytosol] + nickel [cytosol] + phosphate [cytosol]

321. NMN diffusion extracellular to periplasm
   NMN [extracellular space] <=> NMN [periplasm]

322. NMN permease, periplasmatic
   NMN [periplasm] => NMN [cytosol]

323. Nitrite diffusion extracellular to periplasm
   Nitrite [extracellular space] <=> Nitrite [periplasm]

324. nitrite transport in via proton symport, irreversible, periplasmatic
   H+ [periplasm] + Nitrite [periplasm] => H+ [cytosol] + Nitrite [cytosol]

325. nitrate transport in via nitrite antiport, periplasmatic
   Nitrite [cytosol] + Nitrate [periplasm] => Nitrite [periplasm] + Nitrate [cytosol]

326. Nitrate diffusion extracellular to periplasm
   Nitrate [extracellular space] <=> Nitrate [periplasm]

327. nitrate transport in via proton symport, periplasmatic
   H+ [periplasm] + Nitrate [periplasm] => H+ [cytosol] + Nitrate [cytosol]

328. Nitrazepam, Benzalin, Neozepam diffusion extracellular to periplasm
   Nitrazepam, Benzalin, Neozepam [extracellular space] <=> Nitrazepam, Benzalin, Neozepam [periplasm]

329. O2 transport in via diffusion, periplasmatic
   O2 [periplasm] => O2 [cytosol]

330. O2 diffusion extracellular to periplasm
   O2 [extracellular space] <=> O2 [periplasm]

331. Oxaloacetate diffusion extracellular to periplasm, EC 5.3.2.2
   Oxaloacetate [extracellular space] <=> Oxaloacetate [periplasm]

332. Oxaloacetate transport in via proton symport reversible, periplasmatic
   H+ [periplasm] + Oxaloacetate [periplasm] <=> H+ [cytosol] + Oxaloacetate [cytosol]

333. octadecanoate (n-C18:0) diffusion extracellular to periplasm
   octadecanoate (n-C18:0) [extracellular space] <=> octadecanoate (n-C18:0) [periplasm]

334. Octadecanoate transport via proton symport, periplasmatic
   H+ [periplasm] + octadecanoate (n-C18:0) [periplasm] => H+ [cytosol] + octadecanoate (n-C18:0) [cytosol]

335. Oxalate secretion by diffusion, periplasmatic
   oxalate(2-) [cytosol] => oxalate(2-) [periplasm]

336. oxalate(2-) diffusion extracellular to periplasm
   oxalate(2-) [extracellular space] <=> oxalate(2-) [periplasm]

337. Lead diffusion extracellular to periplasm
   Lead [extracellular space] <=> Lead [periplasm]

338. Lead (Pb+2) ABC transporter, periplasmatic
   ATP [cytosol] + H2O [cytosol] + Lead [cytosol] => ADP [cytosol] + H+ [cytosol] + Lead [periplasm] + phosphate [cytosol]

339. p-Cresol diffusion extracellular to periplasm
   p-Cresol [extracellular space] <=> p-Cresol [periplasm]

340. p-cresol transport via proton symport, periplasmatic
   H+ [periplasm] + p-Cresol [periplasm] <=> H+ [cytosol] + p-Cresol [cytosol]

341. Protoheme diffusion extracellular to periplasm
   Protoheme [extracellular space] <=> Protoheme [periplasm]

342. Heme transport via ABC system, periplasmatic
   ATP [cytosol] + H2O [cytosol] + Protoheme [periplasm] => ADP [cytosol] + H+ [cytosol] + Protoheme [cytosol] + phosphate [cytosol]

343. L-phenylalanine diffusion extracellular to periplasm
   L-phenylalanine [extracellular space] <=> L-phenylalanine [periplasm]

344. L-phenylalanine transport via proton symport, periplasmatic
   H+ [periplasm] + L-phenylalanine [periplasm] => H+ [cytosol] + L-phenylalanine [cytosol]

345. Transport of L-Phenylalanine  via Diffusion, periplasmatic
   L-phenylalanine [periplasm] <=> L-phenylalanine [cytosol]

346. Pimelate diffusion extracellular to periplasm
   Pimelate [extracellular space] <=> Pimelate [periplasm]

347. pimelate transport via diffusion, reversible, periplasmatic
   Pimelate [periplasm] <=> Pimelate [cytosol]

348. phosphate transport via ABC system, periplasmatic
   ATP [cytosol] + H2O [cytosol] + phosphate [periplasm] => ADP [cytosol] + H+ [cytosol] + 2 phosphate [cytosol]

349. PIt6b irreversible, periplasmatic
   H+ [periplasm] + phosphate [periplasm] => H+ [cytosol] + phosphate [cytosol]

350. PIt7ir, periplasmatic
   3 Sodium [periplasm] + phosphate [periplasm] => 3 Sodium [cytosol] + phosphate [cytosol]

351. hydrogenphosphate diffusion extracellular to periplasm
   phosphate [extracellular space] <=> phosphate [periplasm]

352. (R)-Pantothenate diffusion extracellular to periplasm
   (R)-Pantothenate [extracellular space] <=> (R)-Pantothenate [periplasm]

353. Pantothenate sodium symporter, periplasmatic
   Sodium [periplasm] + (R)-Pantothenate [periplasm] => Sodium [cytosol] + (R)-Pantothenate [cytosol]

354. Propionate transport via proton symport reversible, periplasmatic
   H+ [cytosol] + Propionate [cytosol] <=> H+ [periplasm] + Propionate [periplasm]

355. propionate diffusion extracellular to periplasm
   Propionate [extracellular space] <=> Propionate [periplasm]

356. Diphosphate exporter, periplasmatic
   Diphosphate [cytosol] => Diphosphate [periplasm]

357. Diphosphate diffusion extracellular to periplasm
   Diphosphate [extracellular space] <=> Diphosphate [periplasm]

358. Phenylpropanoate diffusion extracellular to periplasm
   Phenylpropanoate [extracellular space] <=> Phenylpropanoate [periplasm]

359. 3-phenylpropionate transport via proton symport, reversible, periplasmatic
   H+ [periplasm] + Phenylpropanoate [periplasm] <=> H+ [cytosol] + Phenylpropanoate [cytosol]

360. L-proline diffusion extracellular to periplasm
   L-proline [extracellular space] <=> L-proline [periplasm]

361. Transport of Proline via Pat4, periplasmatic
   L-proline [periplasm] <=> L-proline [cytosol]

362. L-proline transport via ABC system, periplasmatic
   ATP [cytosol] + H2O [cytosol] + L-proline [periplasm] => ADP [cytosol] + H+ [cytosol] + phosphate [cytosol] + L-proline [cytosol]

363. L proline transport in via proton symport, periplasmatic
   H+ [periplasm] + L-proline [periplasm] => H+ [cytosol] + L-proline [cytosol]

364. Na+/Proline-L Symporter, periplasmatic
   Sodium [periplasm] + L-proline [periplasm] => Sodium [cytosol] + L-proline [cytosol]

365. Putrescine diffusion extracellular to periplasm
   Putrescine [extracellular space] <=> Putrescine [periplasm]

366. Putrescine-ABC transport, periplasmatic, EC 3.6.3.31
   ATP [cytosol] + H2O [cytosol] + Putrescine [periplasm] => ADP [cytosol] + H+ [cytosol] + phosphate [cytosol] + Putrescine [cytosol]

367. putrescine transport in via proton symport, periplasmatic
   H+ [periplasm] + Putrescine [periplasm] => H+ [cytosol] + Putrescine [cytosol]

368. pyruvate diffusion extracellular to periplasm
   Pyruvate [extracellular space] <=> Pyruvate [periplasm]

369. D-ribose diffusion extracellular to periplasm
   D-ribose [extracellular space] <=> D-ribose [periplasm]

370. D-ribose transport via ABC system, periplasmatic, EC 3.6.3.17
   ATP [cytosol] + H2O [cytosol] + D-ribose [periplasm] => ADP [cytosol] + H+ [cytosol] + phosphate [cytosol] + D-ribose [cytosol]

371. D-ribose transport out via ABC system, periplasmatic
   ATP [cytosol] + H2O [cytosol] + D-ribose [cytosol] => ADP [cytosol] + H+ [cytosol] + phosphate [cytosol] + D-ribose [periplasm]

372. L-Rhamnose diffusion extracellular to periplasm
   L-Rhamnose [extracellular space] <=> L-Rhamnose [periplasm]

373. L-rhamnose transport via proton symport, periplasmatic
   H+ [periplasm] + L-Rhamnose [periplasm] <=> H+ [cytosol] + L-Rhamnose [cytosol]

374. Salicin diffusion extracellular to periplasm
   Salicin [extracellular space] <=> Salicin [periplasm]

375. salicin transport via PEP:Pyr PTS, periplasmatic
   Phosphoenolpyruvate [cytosol] + Salicin [periplasm] => Pyruvate [cytosol] + Salicin 6-phosphate [cytosol]

376. D-glucitol diffusion extracellular to periplasm
   D-glucitol [extracellular space] <=> D-glucitol [periplasm]

377. D sorbitol transport via PEPPyr PTS, periplasmatic
   Phosphoenolpyruvate [cytosol] + D-glucitol [periplasm] => Pyruvate [cytosol] + D-Sorbitol 6-phosphate [cytosol]

378. D sorbitol transport in via proton symport, periplasmatic
   H+ [periplasm] + D-glucitol [periplasm] <=> H+ [cytosol] + D-glucitol [cytosol]

379. selenite diffusion extracellular to periplasm
   selenite [extracellular space] <=> selenite [periplasm]

380. selenate diffusion extracellular to periplasm
   selenate [extracellular space] <=> selenate [periplasm]

381. D-serine diffusion extracellular to periplasm
   D-serine [extracellular space] <=> D-serine [periplasm]

382. d_Serine transport via proton symport, periplasmatic
   H+ [periplasm] + D-serine [periplasm] <=> H+ [cytosol] + D-serine [cytosol]

383. L-serine diffusion extracellular to periplasm
   L-serine [extracellular space] <=> L-serine [periplasm]

384. Major Facilitator (Mfs) Tcdb:2.A.18.8.1, periplasmatic
   H+ [periplasm] + L-serine [periplasm] => H+ [cytosol] + L-serine [cytosol]

385. Major Facilitator (Mfs) Tcdb:2.A.1.44.1, periplasmatic
   L-serine [periplasm] <=> L-serine [cytosol]

386. Siroheme diffusion extracellular to periplasm
   Siroheme [extracellular space] <=> Siroheme [periplasm]

387. Siroheme transport via ABC system, periplasmatic
   ATP [cytosol] + H2O [cytosol] + Siroheme [periplasm] => ADP [cytosol] + H+ [cytosol] + phosphate [cytosol] + Siroheme [cytosol]

388. sulfate diffusion extracellular to periplasm
   sulfate [extracellular space] <=> sulfate [periplasm]

389. sulfate transport via ABC system, periplasmatic, EC 3.6.3.25
   ATP [cytosol] + H2O [cytosol] + sulfate [periplasm] => ADP [cytosol] + H+ [cytosol] + phosphate [cytosol] + sulfate [cytosol]

390. Spermidine diffusion extracellular to periplasm
   Spermidine [extracellular space] <=> Spermidine [periplasm]

391. spermidine transport via ABC system, periplasmatic, EC 3.6.3.31
   ATP [cytosol] + H2O [cytosol] + Spermidine [periplasm] => ADP [cytosol] + H+ [cytosol] + phosphate [cytosol] + Spermidine [cytosol]

392. Sucrose diffusion extracellular to periplasm
   Sucrose [extracellular space] <=> Sucrose [periplasm]

393. sucrose transport via PEP:Pyr PTS, periplasmatic
   Phosphoenolpyruvate [cytosol] + Sucrose [periplasm] => Pyruvate [cytosol] + Sucrose 6-phosphate [cytosol]

394. Taurine diffusion extracellular to periplasm
   Taurine [extracellular space] <=> Taurine [periplasm]

395. Taurocholate diffusion extracellular to periplasm
   taurocholate [extracellular space] <=> taurocholate [periplasm]

396. taurochenodeoxycholate diffusion extracellular to periplasm
   taurochenodeoxycholate [extracellular space] <=> taurochenodeoxycholate [periplasm]

397. Taurodeoxycholic acid diffusion extracellular to periplasm
   Taurodeoxycholic acid [extracellular space] <=> Taurodeoxycholic acid [periplasm]

398. Thiamin diffusion extracellular to periplasm
   Thiamin [extracellular space] <=> Thiamin [periplasm]

399. thiamine transport via ABC system, periplasmatic
   ATP [cytosol] + H2O [cytosol] + Thiamin [periplasm] => ADP [cytosol] + H+ [cytosol] + phosphate [cytosol] + Thiamin [cytosol]

400. L-threonine diffusion extracellular to periplasm
   L-threonine [extracellular space] <=> L-threonine [periplasm]

401. L-threonine reversible transport via proton symport, periplasmatic
   H+ [periplasm] + L-threonine [periplasm] <=> H+ [cytosol] + L-threonine [cytosol]

402. Thymidine diffusion extracellular to periplasm
   Thymidine [extracellular space] <=> Thymidine [periplasm]

403. Thymidine Transport in via Proton Symport Reversible, periplasmatic
   H+ [periplasm] + Thymidine [periplasm] <=> H+ [cytosol] + Thymidine [cytosol]

404. Trimethylamine N-oxide diffusion extracellular to periplasm
   Trimethylamine N-oxide [extracellular space] <=> Trimethylamine N-oxide [periplasm]

405. trimethylamine diffusion extracellular to periplasm
   trimethylamine [extracellular space] <=> trimethylamine [periplasm]

406. Trehalose diffusion extracellular to periplasm
   Trehalose [extracellular space] <=> Trehalose [periplasm]

407. trehalose transport via PEP:Pyr PTS, periplasmatic, EC 2.7.1.69
   Phosphoenolpyruvate [cytosol] + Trehalose [periplasm] => Pyruvate [cytosol] + alpha,alpha-Trehalose 6-phosphate [cytosol]

408. L-tryptophan diffusion extracellular to periplasm
   L-tryptophan [extracellular space] <=> L-tryptophan [periplasm]

409. L-tryptophan reversible transport via proton symport, periplasmatic
   H+ [periplasm] + L-tryptophan [periplasm] <=> H+ [cytosol] + L-tryptophan [cytosol]

410. thiosulfate(2-) diffusion extracellular to periplasm
   thiosulfate(2-) [extracellular space] <=> thiosulfate(2-) [periplasm]

411. thiosulfate transport via ABC system, periplasmatic, EC 3.6.3.25
   ATP [cytosol] + H2O [cytosol] + thiosulfate(2-) [periplasm] => ADP [cytosol] + H+ [cytosol] + phosphate [cytosol] + thiosulfate(2-) [cytosol]

412. tetradecanoate (n-C14:0) diffusion extracellular to periplasm
   tetradecanoate (n-C14:0) [extracellular space] <=> tetradecanoate (n-C14:0) [periplasm]

413. Tetradecanoate transport via proton symport, periplasmatic
   H+ [periplasm] + tetradecanoate (n-C14:0) [periplasm] => H+ [cytosol] + tetradecanoate (n-C14:0) [cytosol]

414. L-tyrosine diffusion extracellular to periplasm
   L-tyrosine [extracellular space] <=> L-tyrosine [periplasm]

415. L-tyrosine reversible transport via proton symport, periplasmatic
   H+ [periplasm] + L-tyrosine [periplasm] <=> H+ [cytosol] + L-tyrosine [cytosol]

416. uracil diffusion extracellular to periplasm
   uracil [extracellular space] <=> uracil [periplasm]

417. uracil transport in via proton symport, periplasmatic
   H+ [periplasm] + uracil [periplasm] => H+ [cytosol] + uracil [cytosol]

418. Uridine diffusion extracellular to periplasm
   Uridine [extracellular space] <=> Uridine [periplasm]

419. Uridine Transport in via Proton Symport Reversible, periplasmatic
   H+ [periplasm] + Uridine [periplasm] <=> H+ [cytosol] + Uridine [cytosol]

420. L-valine diffusion extracellular to periplasm
   L-valine [extracellular space] <=> L-valine [periplasm]

421. L-valine transport via ABC system, periplasmatic
   ATP [cytosol] + H2O [cytosol] + L-valine [periplasm] => ADP [cytosol] + H+ [cytosol] + phosphate [cytosol] + L-valine [cytosol]

422. L-valine reversible transport via proton symport, periplasmatic
   H+ [periplasm] + L-valine [periplasm] <=> H+ [cytosol] + L-valine [cytosol]

423. Xanthine diffusion extracellular to periplasm
   Xanthine [extracellular space] <=> Xanthine [periplasm]

424. xanthine transport in via proton symport, periplasmatic
   H+ [periplasm] + Xanthine [periplasm] => H+ [cytosol] + Xanthine [cytosol]

425. xanthosine diffusion extracellular to periplasm
   xanthosine [extracellular space] <=> xanthosine [periplasm]

426. Xanthosine transport via proton symport (periplasm), periplasmatic
   H+ [periplasm] + xanthosine [periplasm] <=> H+ [cytosol] + xanthosine [cytosol]

427. aldehydo-D-xylose diffusion extracellular to periplasm
   aldehydo-D-xylose [extracellular space] <=> aldehydo-D-xylose [periplasm]

428. D-xylose transport via ABC system, periplasmatic
   ATP [cytosol] + H2O [cytosol] + aldehydo-D-xylose [periplasm] => ADP [cytosol] + H+ [cytosol] + phosphate [cytosol] + aldehydo-D-xylose [cytosol]

429. D-Xylose Reversible Transport, periplasmatic
   aldehydo-D-xylose [periplasm] <=> aldehydo-D-xylose [cytosol]

430. Zinc diffusion extracellular to periplasm
   Zinc [extracellular space] <=> Zinc [periplasm]

431. zinc transport via ABC system, periplasmatic, EC 3.6.3.5
   ATP [cytosol] + H2O [cytosol] + Zinc [periplasm] => ADP [cytosol] + H+ [cytosol] + phosphate [cytosol] + Zinc [cytosol]